2702.521 (emmamglass/bacterialvaginosis_interactions): Purine metabolism
Organism: Gardnerella vaginalis
65 reactions and 59 genes.
The model file names no subsystems; reactions are grouped by the subsystem or pathway that their identifiers have in BiGG, VMH, KEGG or MetaCyc, so a group may be only a fragment of its pathway.
Identifiers like gvg:HMPREF0421_20883 are KEGG genes, often of other species, which seem to stand in for this genome's matching genes.

- 5'-Phosphoribosyl-4-carboxy-5-aminoimidazole → 5-phosphoribosyl-5-carboxyaminoimidazole + H+ in the cytosol. 5-carboxyamino-1-(5-phospho-D-ribosyl)imidazole carboxymutase (EC 5.4.99.18), encoded by gvg:HMPREF0421_20883.
- dITP + H2O → dIMP + PPi + 2 H+ in the cytosol. 2'-Deoxyinosine-5'-triphosphate pyrophosphohydrolase (EC 3.6.1.-, 3.6.1.19), encoded by cst:CLOST_0588 or gvh:HMPREF9231_1158.
- H2O + GTP → GMP + PPi + 2 H+ in the cytosol. GTP diphosphohydrolase (diphosphate-forming) (EC 3.6.1.19, 3.6.1.8), encoded by cst:CLOST_0588 or gvh:HMPREF9231_1158.
- ATP + H+ + GMP ⇌ ADP + GDP in the cytosol. Guanylate Kinase (EC 2.7.4.8), encoded by gvg:HMPREF0421_20760.
- H2O + GMP ⇌ Phosphate + Guanosine in the cytosol. 5'-AMP nucleotidase (EC 3.1.3.5), encoded by bih:BIP78_1623 or nmk:CHR53_23625.
- Guanosine + H2O ⇌ Guanine + beta-D-Ribofuranose in the cytosol. Guanosine ribohydrolase (EC 3.2.2.1), encoded by gvg:HMPREF0421_21146 or gvh:HMPREF9231_1032 or gva:HMPREF0424_0577 or bbv:HMPREF9228_1466 or gva:HMPREF0424_1044.
- PRPP + Guanine → PPi + H+ + GMP in the cytosol. Diphosphate 5-Phospho-Alpha-D-Ribosyltransferase (EC 2.4.2.22, 2.4.2.7, 2.4.2.8), encoded by gvh:HMPREF9231_0433 or psl:Psta_3613 or gvg:HMPREF0421_20441 or gvg:HMPREF0421_20854 or syf:Synpcc7942_2454.
- Inosine + H2O ⇌ HYXN + beta-D-Ribofuranose in the cytosol. Inosinase (EC 3.2.2.1, 3.2.2.2), encoded by gvg:HMPREF0421_21146 or gvh:HMPREF9231_1032 or gva:HMPREF0424_0577 or bbv:HMPREF9228_1466 or gva:HMPREF0424_1044.
- PRPP + HYXN → PPi + H+ + IMP in the cytosol. Hypoxanthine Phosphoribosyltransferase (EC 2.4.2.8), encoded by gvg:HMPREF0421_20441.
- GTP + L-Aspartate + IMP → Adenylosuccinate + Phosphate + GDP + 2 H+ in the cytosol. ADENYLOSUCCINATE-SYNTHASE-RXN (EC 6.3.4.4), encoded by gvh:HMPREF9231_1337.
- Adenylosuccinate ⇌ AMP + Fumarate in the cytosol. 6-N-(1,2-dicarboxyethyl)AMP AMP-lyase (EC 4.3.2.2), encoded by gvh:HMPREF9231_0908.
- SAICAR ⇌ Fumarate + AICAR in the cytosol. 6-N-(1,2-Dicarboxyethyl)Amp Amp-Lyase (EC 4.3.2.2), encoded by gvh:HMPREF9231_0908.
- AICAR + 10-Formyltetrahydrofolate ⇌ FAICAR + Tetrahydrofolate in the cytosol. 10-Formyltetrahydrofolate:5'-phosphoribosyl-5-amino-4- (EC 2.1.2.3), encoded by gvh:HMPREF9231_0718.
- 10-Formyltetrahydrofolate + GAR ⇌ H+ + Tetrahydrofolate + N-Formyl-GAR in the cytosol. Phosphoribosylglycinamide Formyltransferase (EC 2.1.2.2), encoded by gvg:HMPREF0421_20872.
- H2O + ATP + L-Glutamine + N-Formyl-GAR → ADP + Phosphate + L-Glutamate + H+ + 5'-Phosphoribosylformylglycinamidine in the cytosol. Phosphoribosylformylglycinamidine Synthase (EC 6.3.5.3), encoded by gvh:HMPREF9231_0694.
- 5'-Phosphoribosylformylglycinamidine + ATP ⇌ AIR + ADP + Phosphate + H+ in the cytosol. Phosphoribosylformylglycinamidine Cyclo-Ligase (EC 6.3.3.1), encoded by ruk:A4V00_16220 or bpro:PMF13cell1_05378 or clt:CM240_2724 or gva:HMPREF0424_1033.
- ATP + H2CO3 + AIR → 5-phosphoribosyl-5-carboxyaminoimidazole + ADP + Phosphate + 2 H+ in the cytosol. 5-Amino-1-(5-Phospho-D-Ribosyl)Imidazole:Carbon-Dioxide Ligase (Adp-Forming) (EC 6.3.4.18), encoded by gvg:HMPREF0421_20882.
- FAICAR → H2O + IMP in the cytosol. IMP 1,2-hydrolase (decyclizing) (EC 2.1.2.3, 3.5.4.10), encoded by gvh:HMPREF9231_0718.
- H2O + IMP ⇌ Phosphate + Inosine in the cytosol. 5'-AMP nucleotidase (EC 3.1.3.5, 3.1.3.99), encoded by bih:BIP78_1623 or nmk:CHR53_23625.
- H2O + NAD + IMP ⇌ NADH + H+ + XMP in the cytosol. IMP dehydrogenase (EC 1.1.1.205), encoded by gvg:HMPREF0421_20943 or gvh:HMPREF9231_0768.
- ATP + NH3 + XMP → PPi + AMP + 3 H+ + GMP in the cytosol. Gmp Synthetase (EC 6.3.4.1, 6.3.5.2), encoded by gvh:HMPREF9231_0973.
- H2O + ATP + L-Glutamine + XMP → PPi + AMP + L-Glutamate + 3 H+ + GMP in the cytosol. GMP synthase (EC 6.3.5.2), encoded by gvh:HMPREF9231_0973.
- H2O + XMP → Phosphate + Xanthosine in the cytosol. Xanthosine 5'-Phosphate Phosphohydrolase (EC 3.1.3.5), encoded by bih:BIP78_1623 or nmk:CHR53_23625.
- Xanthosine + H2O ⇌ D-Ribose + XAN in the cytosol. RXN0-363 (EC 3.2.2.1, 3.2.2.8), encoded by gvg:HMPREF0421_21146 or gvh:HMPREF9231_1032 or gva:HMPREF0424_0577 or bbv:HMPREF9228_1466 or gva:HMPREF0424_1044.
- XAN + PRPP → PPi + H+ + XMP in the cytosol. Xmp:Pyrophosphate Phosphoribosyltransferase (EC 2.4.2.22, 2.4.2.8), encoded by gvh:HMPREF9231_0433 or gvg:HMPREF0421_20441.
- Adenosine + H2O ⇌ Adenine + beta-D-Ribofuranose in the cytosol. N-Ribosyladenine Ribohydrolase (EC 3.2.2.1, 3.2.2.7), encoded by gvg:HMPREF0421_21146 or gvh:HMPREF9231_1032 or gva:HMPREF0424_0577 or bbv:HMPREF9228_1466 or gva:HMPREF0424_1044.
- PRPP + Adenine → PPi + AMP + H+ in the cytosol. ADENPRIBOSYLTRAN-RXN (EC 2.4.2.7, 2.4.2.8), encoded by psl:Psta_3613 or gvg:HMPREF0421_20441 or gvg:HMPREF0421_20854 or syf:Synpcc7942_2454.
- H2O + AMP ⇌ alpha-D-Ribose 5-phosphate + Adenine in the cytosol. Amp Phosphoribohydrolase (EC 3.2.2.4), encoded by prag:EKN56_03970.
- ITP + H2O → IMP + PPi + 2 H+ in the cytosol. Inosine 5'-triphosphate pyrophosphohydrolase (EC 3.6.1.-, 3.6.1.19, 3.6.1.8), encoded by cst:CLOST_0588 or gvh:HMPREF9231_1158.
- H2O + ATP → ADP + Phosphate + H+ in the cytosol. 3.6.4.9-RXN (EC 3.6.1.15, 3.6.1.3, 3.6.1.5), encoded by cmq:B840_02390 or cki:Calkr_2296 or sta:STHERM_c14920.
- ATP → cAMP + PPi + H+ in the cytosol. Adenylate Cyclase, Nucleus (EC 4.6.1.1), encoded by lfs:HFV01_24045 or ter:Tery_3412 or aba:Acid345_2395 or arp:NIES39_A07050.
- GTP → cGMP + PPi + H+ in the cytosol. Guanylate Cyclase, Nucleus (EC 4.6.1.1, 4.6.1.2), encoded by lfs:HFV01_24045 or ter:Tery_3412 or aba:Acid345_2395 or arp:NIES39_A07050.
- ADPribose + H2O → ribose-5-phosphate + AMP + 2 H+ in the cytosol. Adp-Ribose Pyrophosphatase (EC 3.6.1.-, 3.6.1.13, 3.6.1.21), encoded by abf:AMK58_07700.
- APS + PPi → ATP + Sulfate in the cytosol. Sulfate Adenylyltransferase (EC 2.7.7.4), encoded by azt:TSH58p_03810 or pmob:HG718_01310 or rpe:RPE_1761 or abq:ABAZ39_06030 or gak:X907_0578.
- ATP + APS ⇌ 3-phosphoadenylylsulfate + ADP + H+ in the cytosol. Adenylylsulfate Kinase (EC 2.7.1.25), encoded by azt:TSH58p_03810 or pmob:HG718_01310 or rpe:RPE_1761 or abq:ABAZ39_06030 or gak:X907_0578.
- GDP + trdrd ⇌ H2O + dGDP + trdox in the cytosol. 2'-Deoxyguanosine 5'-diphosphate:oxidized-thioredoxin (EC 1.17.4.1), encoded by jpo:G7058_09485 or gvg:HMPREF0421_21333 or mev:Metev_0772 or gvh:HMPREF9231_0189.
- ATP + H+ + dGMP ⇌ dGDP + ADP in the cytosol. Dgmp Phosphotransferase (EC 2.7.4.12, 2.7.4.8), encoded by gvg:HMPREF0421_20760.
- Phosphoenolpyruvate + H+ + dGDP ⇌ Pyruvate + dGTP in the cytosol. dATP:pyruvate O2-phosphotransferase (EC 2.7.1.40), encoded by gvh:HMPREF9231_0596.
- GDP + Phosphoenolpyruvate + H+ ⇌ Pyruvate + GTP in the cytosol. GTP:pyruvate 2-O-phosphotransferase (EC 2.7.1.40), encoded by gvh:HMPREF9231_0596.
- Phosphoenolpyruvate + H+ + dADP ⇌ dATP + Pyruvate in the cytosol. dATP:pyruvate 2-O-phosphotransferase (EC 2.7.1.40), encoded by gvh:HMPREF9231_0596.
- dGTP + H2O → dGMP + PPi + 2 H+ in the cytosol. 2'-Deoxyguanosine 5'-triphosphate diphosphohydrolase (EC 3.6.1.-, 3.6.1.19), encoded by cst:CLOST_0588 or gvh:HMPREF9231_1158.
- H2O + dGMP → Phosphate + Deoxyguanosine in the cytosol. 2'-Deoxyguanosine 5'-monophosphate phosphohydrolase (EC 3.1.3.5), encoded by bih:BIP78_1623 or nmk:CHR53_23625.
- H2O + dGTP ⇌ Deoxyguanosine + Triphosphate + H+ in the cytosol. dGTP triphosphohydrolase (EC 3.1.5.1), encoded by gvg:HMPREF0421_20910.
- ADP + trdrd ⇌ dADP + H2O + trdox in the cytosol. 2'-Deoxyadenosine 5'-diphosphate:oxidized-thioredoxin (EC 1.17.4.1), encoded by jpo:G7058_09485 or gvg:HMPREF0421_21333 or mev:Metev_0772 or gvh:HMPREF9231_0189.
- ATP + H+ + dAMP ⇌ ADP + dADP in the cytosol. Atp:Damp Phosphotransferase (EC 2.7.4.11, 2.7.4.3), encoded by gvg:HMPREF0421_21262.
- H2O + AMP → Phosphate + Adenosine in the cytosol. 5'-Nucleotidase (EC 3.1.3.5), encoded by bih:BIP78_1623 or nmk:CHR53_23625.
- dAMP + H2O → Deoxyadenosine + Phosphate in the cytosol. 2'-Deoxyadenosine 5'-monophosphate phosphohydrolase (EC 3.1.3.5), encoded by bih:BIP78_1623 or nmk:CHR53_23625.
- ATP + AMP + H+ ⇌ 2 ADP in the cytosol. Adenylokinase (EC 2.7.4.3), encoded by gvg:HMPREF0421_21262.
- ATP + GTP ⇌ Guanosine 5'-triphosphate,3'-diphosphate + AMP + 2 H+ in the cytosol. Gtp Diphosphokinase (EC 2.7.6.5), encoded by gvh:HMPREF9231_0300 or gvg:HMPREF0421_21112 or gvh:HMPREF9231_0928.
- H2O + Guanosine 5'-triphosphate,3'-diphosphate → Guanosine 3',5'-bis(diphosphate) + Phosphate + H+ in the cytosol. Guanosine-5'-Triphosphate,3'-Diphosphate Pyrophosphatase (EC 3.6.1.11, 3.6.1.40), encoded by gvg:HMPREF0421_20721.
- H2O + Guanosine 3',5'-bis(diphosphate) → PPi + GDP in the cytosol. Guanosine-3',5'-bis(diphosphate) 3'-pyrophosphohydrolase (EC 3.1.7.2), encoded by gvh:HMPREF9231_0928.
- ATP + APS → AppppA + Sulfate + H+ in the cytosol. APS:ATP adenylyltransferase (EC 2.7.7.53), encoded by sta:STHERM_c10710.
- H2O + AppppA ⇌ ATP + AMP + H+ in the cytosol. P1,P4-Bis(5'-Adenosyl)-Tetraphosphate Adenylohydrolase (EC 3.6.1.17, 3.6.1.61), encoded by pas:Pars_2202.
- ATP + ADP → Phosphate + H+ + AppppA in the cytosol. ADP:ATP adenylyltransferase (EC 2.7.7.53), encoded by sta:STHERM_c10710.
- 5-Amino-4-imidazolecarboxyamide + PRPP → AICAR + PPi + H+ in the cytosol. 1-(5'-Phosphoribosyl)-5-Amino-4-Imidazolecarboxamide:Pyrophosphate Phosphoribosyltransferase (EC 2.4.2.7), encoded by psl:Psta_3613 or gvg:HMPREF0421_20854 or syf:Synpcc7942_2454.
- H2O + L-Glutamine + PRPP → 5-Phosphoribosylamine + PPi + L-Glutamate + H+ in the cytosol. Glutamine Ribosylpyrophosphate 5-Phosphate Amidotransferase (EC 2.4.2.14), encoded by gvg:HMPREF0421_20875.
- ATP + Glycine + 5-Phosphoribosylamine → ADP + Phosphate + H+ + GAR in the cytosol. Phosphoribosylglycinamide Synthetase (EC 6.3.4.13), encoded by gvg:HMPREF0421_20877.
- XppppX + H2O → H+ + XMP + XTP in the cytosol. P1,P4-Bis(5'-nucleosyl)-tetraphosphate nucleotidohydrolase (EC 3.6.1.17), encoded by pas:Pars_2202.
- XTP + H2O → XMP + PPi + 2 H+ in the cytosol. XTP pyrophosphohydrolase (EC 3.6.1.-, 3.6.1.19, 3.6.1.66), encoded by cst:CLOST_0588 or gvh:HMPREF9231_1158.
- GppppG + H2O → GTP + H+ + GMP in the cytosol. Bis(5'-Nucleosyl)-Tetraphosphatase (Asymmetrical) (EC 3.6.1.17), encoded by pas:Pars_2202.
- ATP + L-Aspartate + 5'-Phosphoribosyl-4-carboxy-5-aminoimidazole → SAICAR + ADP + Phosphate + 2 H+ in the cytosol. Phosphoribosylaminoimidazole-Succinocarboxamide Synthetase (EC 6.3.2.6), encoded by gvh:HMPREF9231_0695.
- 2',3'-Cyclic GMP + H2O ⇌ Gp + H+ in the cytosol. 2',3'-Cyclic GMP 3'-nucleotidohydrolase (EC 3.1.4.16), encoded by nmk:CHR53_23625.
- H2O + Gp → Phosphate + Guanosine in the cytosol. 3'-nucleotidase (GMP) (EC 3.1.3.6), encoded by nmk:CHR53_23625.
- 2',3'-Cyclic AMP + H2O ⇌ 3'-AMP + H+ in the cytosol. 2',3'-Cyclic AMP 3'-nucleotidohydrolase (EC 3.1.4.16), encoded by nmk:CHR53_23625.
- H2O + 3'-AMP → Phosphate + Adenosine in the cytosol. 3'-Adenosine monophosphate phosphohydrolase (EC 3.1.3.6), encoded by nmk:CHR53_23625.